Others in Salmonella enterica subsp enterica serovar Agona str 18 H 07
Subsystem of AGORA2 Salmonella enterica subsp enterica serovar Agona str 18 H 07, a genome-scale metabolic model of Salmonella enterica subsp enterica serovar Agona str 18 H 07, version 2.01. It holds 7 reactions and 10 genes.

- L-Carnitinyl-CoA <-> crotonobetainyl-CoA + H2O in the cytosol. Carnityl-CoA dehydratse (EC 4.2.1.149), encoded by SA18_RS09050 or WP_000004376.1. MetaNetX MNXR20191.
- 2,3-Dihydroxybenzoate + ATP + H+ -> (2,3-Dihydroxybenzoyl)adenylate + Diphosphate in the cytosol. 2,3-dihydroxybenzoate adenylate synthase (EC 2.7.7.58), encoded by SA18_RS10225. MetaNetX MNXR1543.
- L-Arginyl-Protein + H2O + H+ <-> Ammonium + Protein L-citrulline in the cytosol. Protein arginine iminohydrolase, encoded by SA18_RS19700.
- NADP+ + Protein dithiol <-> H+ + NADPH + Protein disulfide in the cytosol. NADPH protein-disulfide oxidoreductase, encoded by SA18_RS10745. MetaNetX MNXR7442.
- Ubiquinone-8 + Tricarballylate -> cis-Aconitate + Ubiquinol-8 in the cytosol. Tricarballylate oxidase, encoded by SA18_RS19200 and SA18_RS19195. MetaNetX MNXR80843.
- ATP + Dephospho-CoA + H+ <-> Adenine + 2-(5-triphosphoribosyl)-3-dephospho-CoA in the cytosol. triphosphoribosyl-dephospho-CoA synthase, encoded by WP_000706208.1 or SA18_RS14140.
- H2O + Peptide-L-methionine + Oxidized thioredoxin <-> Peptide-L-methionine (R)-S-oxide + Reduced thioredoxin in the cytosol. Peptide-methionine thioredoxin-disulfide S-oxidoreductase, encoded by SA18_RS21310. MetaNetX MNXR85179.

Genes: SA18_RS09050, WP_000004376.1, SA18_RS10225, SA18_RS19700, SA18_RS10745, SA18_RS19200, SA18_RS19195, WP_000706208.1, SA18_RS14140, SA18_RS21310